Cofactor and Prosthetic Group Biosynthesis in an organism or community that the file does not name (part 2 of 2)
Subsystem of 136 (SBRG/bigg_models), a genome-scale metabolic model of an organism or community that the file does not name. It holds 228 reactions and 180 genes.

reaction | equation | compartment | EC | gene rule | PMID
UPPDC1: Uroporphyrinogen decarboxylase (uroporphyrinogen III) | 4 H+ + Uroporphyrinogen III => Coproporphyrinogen III + 4 CO2 | cytosol | 4.1.1.37 | ECIAI39_4387 | -
CPPPGO: Coproporphyrinogen oxidase (O2 required) | Coproporphyrinogen III + 2 H+ + O2 => 2 H2O + Protoporphyrinogen IX + 2 CO2 | cytosol | 1.3.3.3 | ECIAI39_2581 | -
PPPGO: Protoporphyrinogen oxidase (aerobic) | Protoporphyrinogen IX + 1.5 O2 => 3 H2O + Protoporphyrin | cytosol | 1.3.3.4 | ECIAI39_3145 | -
PPPGO3: Protoporphyrinogen oxidase (anaerobic) | 3 Fumarate + Protoporphyrinogen IX => Protoporphyrin + 3 Succinate | cytosol | 1.3.3.4 | ECIAI39_3145 | -
CPPPGO2: Oxygen Independent coproporphyrinogen-III oxidase | Coproporphyrinogen III + 2 S-Adenosyl-L-methionine => 2 L-Methionine + Protoporphyrinogen IX + 2 CO2 + 2 5'-Deoxyadenosine | cytosol | 1.3.98.3, 1.3.99.22 | ECIAI39_3134 | -
OHPBAT: O-Phospho-4-hydroxy-L-threonine:2-oxoglutarate aminotransferase | 2-Oxo-3-hydroxy-4-phosphobutanoate + L-Glutamate <=> O-Phospho-4-hydroxy-L-threonine + 2-Oxoglutarate | cytosol | 2.6.1.52 | ECIAI39_2241 | -
SEPHCHCS: 2-succinyl-5-enolpyruvyl-6-hydroxy-3-cyclohexene-1-carboxylate synthase | H+ + 2-Oxoglutarate + Isochorismate => 2-succinyl-5-enolpyruvyl-6-hydroxy-3-cyclohexene-1-carboxylate + CO2 | cytosol | 2.2.1.9 | ECIAI39_2412 | -
SHCHCS3: 2-succinyl-6-hydroxy-2,4-cyclohexadiene 1-carboxylate synthase | 2-succinyl-5-enolpyruvyl-6-hydroxy-3-cyclohexene-1-carboxylate => Pyruvate + 2-Succinyl-6-hydroxy-2,4-cyclohexadiene-1-carboxylate | cytosol | 4.2.99.20 | ECIAI39_2411 | -
SUCBZS: O-succinylbenzoate-CoA synthase | 2-Succinyl-6-hydroxy-2,4-cyclohexadiene-1-carboxylate => o-Succinylbenzoate + H2O | cytosol | 4.2.1.113 | ECIAI39_2409 | -
SUCBZL: O-succinylbenzoate-CoA ligase | ATP + CoA + o-Succinylbenzoate => AMP + Diphosphate + O-Succinylbenzoyl-CoA | cytosol | 6.2.1.26 | ECIAI39_2408 | -
DHNCOAS: 1,4-dihydroxy-2-napthoyl-CoA synthase | H+ + O-Succinylbenzoyl-CoA => H2O + 1,4-dihydroxy-2-napthoyl-CoA | cytosol | - | ECIAI39_2410 | -
DHNCOAT: 1,4-dihydroxy-2-napthoyl-CoA thioesterase | H2O + 1,4-dihydroxy-2-napthoyl-CoA => 1,4-Dihydroxy-2-naphthoate + CoA + H+ | cytosol | - | ECIAI39_0711 | -
NPHS: Naphthoate synthase | O-Succinylbenzoyl-CoA => 1,4-Dihydroxy-2-naphthoate + CoA | cytosol | 4.1.3.36 | ECIAI39_2410 | -
4HTHRS: 4-Hydroxy-L-threonine synthase | H2O + O-Phospho-4-hydroxy-L-threonine => 4-Hydroxy-L-threonine + Phosphate | cytosol | 4.2.3, 4.2.3.1 | ECIAI39_0003 | -
4HTHRK: 4-Hydroxy-L-threonine kinase | ATP + 4-Hydroxy-L-threonine => ADP + O-Phospho-4-hydroxy-L-threonine + H+ | cytosol | 2.7.1 | ECIAI39_0002 | -
AMPMS2: 4-amino-2-methyl-5-phosphomethylpyrimidine synthetase | H2O + NAD+ + 5-amino-1-(5-phospho-D-ribosyl)imidazole => NADH + 3 H+ + 2 Formate + 4-Amino-2-methyl-5-phosphomethylpyrimidine | cytosol | - | ECIAI39_4384 | -
PMPK: Phosphomethylpyrimidine kinase | 4-Amino-2-methyl-5-phosphomethylpyrimidine + ATP => ADP + 2-Methyl-4-amino-5-hydroxymethylpyrimidine diphosphate | cytosol | 2.7.4.7 | ECIAI39_0914 | -
2MAHMP: 2-Methyl-4-amino-5-hydroxymethylpyrimidine diphosphatase | 2-Methyl-4-amino-5-hydroxymethylpyrimidine diphosphate + H2O => Phosphate + H+ + 4-Amino-2-methyl-5-phosphomethylpyrimidine | cytosol | - | ECIAI39_0227 or ECIAI39_2003 | -
ASP1DC: Aspartate 1-decarboxylase | H+ + L-Aspartate => CO2 + beta-Alanine | cytosol | 4.1.1.11, 4.1.1.15 | ECIAI39_0131 | -
PANTS: Pantothenate synthase | (R)-Pantoate + beta-Alanine + ATP => (R)-Pantothenate + AMP + Diphosphate + H+ | cytosol | 6.3.2.1 | ECIAI39_0134 | -
PNTK: Pantothenate kinase | (R)-Pantothenate + ATP => ADP + D-4'-Phosphopantothenate + H+ | cytosol | 2.7.1.33 | ECIAI39_4363 | -
PPNCL2: Phosphopantothenate-cysteine ligase | L-Cysteine + D-4'-Phosphopantothenate + CTP => CMP + N-((R)-4-Phosphopantothenoyl)-L-cysteine + H+ + Diphosphate | cytosol | 6.3.2.5 | ECIAI39_4157 | -
PPCDC: Phosphopantothenoylcysteine decarboxylase | N-((R)-4-Phosphopantothenoyl)-L-cysteine + H+ => Pantetheine 4'-phosphate + CO2 | cytosol | 4.1.1.36 | ECIAI39_4157 | -
PTPATi: Pantetheine-phosphate adenylyltransferase | ATP + H+ + Pantetheine 4'-phosphate => Diphosphate + Dephospho-CoA | cytosol | 2.7.7.3 | ECIAI39_4152 | -
DPCOAK: Dephospho-CoA kinase | ATP + Dephospho-CoA => ADP + CoA + H+ | cytosol | 2.7.1.24 | ECIAI39_0104 | -
TPRDCOAS: Triphosphoribosyl-dephospho-CoA synthase | ATP + Dephospho-CoA => Adenine + 2'-(5''-triphosphoribosyl)-3'-dephospho-CoA | cytosol | 2.4.2.52 | ECIAI39_0589 | -
ASPO3: L-aspartate oxidase | Ubiquinone-8 + L-Aspartate => Ubiquinol-8 + H+ + Iminoaspartate | cytosol | - | ECIAI39_2779 | -
QULNS: Quinolinate synthase | Dihydroxyacetone phosphate + Iminoaspartate => 2 H2O + Quinolinate + Phosphate | cytosol | 2.5.1.72 | ECIAI39_0718 | -
NNDPR: Nicotinate-nucleotide diphosphorylase (carboxylating) | 2 H+ + Quinolinate + 5-Phospho-alpha-D-ribose 1-diphosphate => Nicotinate D-ribonucleotide + Diphosphate + CO2 | cytosol | 2.4.2.19 | ECIAI39_0109 | -
NNDMBRT: Nicotinate-nucleotide dimethylbenzimidazole phosphoribosyltransferase | 5,6-Dimethylbenzimidazole + Nicotinate D-ribonucleotide => Nicotinate + N1-(5-Phospho-alpha-D-ribosyl)-5,6-dimethylbenzimidazole + H+ | cytosol | 2.4.2.21 | ECIAI39_1056 | -
RZ5PP: Alpha-ribazole 5-phosphate phosphatase | N1-(5-Phospho-alpha-D-ribosyl)-5,6-dimethylbenzimidazole + H2O => N1-(alpha-D-ribosyl)-5,6-dimethylbenzimidazole + Phosphate | cytosol | 3.1.3.73 | ECIAI39_0613 | -
ADOCBLS: Adenosylcobalamin 5'-phosphate synthase | Adenosine-GDP-cobinamide + N1-(alpha-D-ribosyl)-5,6-dimethylbenzimidazole => GMP + Adenosylcobalamin + H+ | cytosol | 2.7.8.26 | ECIAI39_1055 | -
CBLAT: Cob(I)alamin adenosyltransferase | ATP + Cob(I)alamin + H+ <=> Inorganic triphosphate + Adenosylcobalamin | cytosol | 2.5.1.17 | ECIAI39_1608 | -
CBIAT: Cobinamide adenyltransferase | ATP + Cobinamide + H+ <=> Inorganic triphosphate + Adenosyl cobinamide | cytosol | 2.5.1.17 | ECIAI39_1608 | -
ADOCBIK: Adenosyl cobinamide kinase | ATP + Adenosyl cobinamide => ADP + Adenosyl cobinamide phosphate + H+ | cytosol | 2.7.1.156 | ECIAI39_1054 | -
ACBIPGT: Adenosyl cobinamide phosphate guanyltransferase | GTP + Adenosyl cobinamide phosphate + H+ => Adenosine-GDP-cobinamide + Diphosphate | cytosol | 2.7.7.62 | ECIAI39_1054 | -
ADOCBLPS: Adenosylcobalamin phosphate synthase | Adenosine-GDP-cobinamide + N1-(5-Phospho-alpha-D-ribosyl)-5,6-dimethylbenzimidazole => GMP + Adenosylcobalamin-phosphate + H+ | cytosol | - | ECIAI39_1055 | -
ADOCBLPP: Adenosylcobalamin phosphate phosphatase | H2O [periplasm] + Adenosylcobalamin-phosphate [cytosol] => Adenosylcobalamin [cytosol] + Phosphate [periplasm] | several | - | ECIAI39_0613 | -
NAMNPP: Nicotinic acid mononucleotide pyrophosphorylase | ATP + H2O + Nicotinate + 5-Phospho-alpha-D-ribose 1-diphosphate => ADP + Nicotinate D-ribonucleotide + Phosphate + Diphosphate | cytosol | 6.3.4.21 | ECIAI39_2216 | -
ASPO4: L-aspartate oxidase | L-Aspartate + Menaquinone 8 => Iminoaspartate + Menaquinol 8 + H+ | cytosol | - | ECIAI39_2779 | -
ASPO5: L-aspartate oxidase | Fumarate + L-Aspartate => Succinate + H+ + Iminoaspartate | cytosol | 1.5.99 | ECIAI39_2779 | -
ASPO6: L-aspartate oxidase | O2 + L-Aspartate => Hydrogen peroxide + H+ + Iminoaspartate | cytosol | 1.4.3.16 | ECIAI39_2779 | -
CHRPL: Chorismate pyruvate lyase | chorismate => Pyruvate + 4-Hydroxybenzoate | cytosol | 4.1.3.40 | ECIAI39_4460 | -
CPMPS: Cyclic pyranopterin monophosphate synthase | GTP + H2O => Diphosphate + cyclic pyranopterin monophosphate | cytosol | 4.1.99.18 | ECIAI39_0757 and ECIAI39_0759 | -
DB4PS: 3,4-Dihydroxy-2-butanone-4-phosphate synthase | D-Ribulose 5-phosphate => Formate + H+ + 3,4-dihydroxy-2-butanone 4-phosphate | cytosol | 4.1.99.12 | ECIAI39_3538 | -
RBFSa: Riboflavin synthase | 4-(1-D-Ribitylamino)-5-aminouracil + 3,4-dihydroxy-2-butanone 4-phosphate => 2 H2O + Phosphate + 6,7-Dimethyl-8-(1-D-ribityl)lumazine | cytosol | 2.5.1.78, 2.5.1.9 | ECIAI39_1394 | -
RBFSb: Riboflavin synthase | 2 6,7-Dimethyl-8-(1-D-ribityl)lumazine => Riboflavin + 4-(1-D-Ribitylamino)-5-aminouracil | cytosol | 2.5.1.9 | ECIAI39_0261 | -
FLVR: Flavin reductase | Riboflavin + NADPH + H+ => NADP+ + Reduced riboflavin | cytosol | 1.5.1.30, 1.5.1.41 | ECIAI39_3153 or (ECIAI39_2945 and ECIAI39_2946) | -
FLVRx: Flavin reductase (NAD) | Riboflavin + NADH + H+ => NAD+ + Reduced riboflavin | cytosol | 1.5.1.36, 1.5.1.41 | ECIAI39_3153 | -
RBFK: Riboflavin kinase | Riboflavin + ATP => ADP + FMN + H+ | cytosol | 2.7.1.26 | ECIAI39_0026 | -
FMNAT: FMN adenylyltransferase | ATP + H+ + FMN => FAD + Diphosphate | cytosol | 2.7.7.2 | ECIAI39_0026 | -
FMNRx: FMN reductase | FMN + NADH + H+ => NAD+ + Reduced FMN | cytosol | 1.5.1.-, 1.5.1.36, 1.5.1.39 | ECIAI39_2210 or ECIAI39_3153 | -
FMNRx2: FMN reductase | H+ + NADPH + FMN => NADP+ + Reduced FMN | cytosol | 1.5.1.-, 1.5.1.38, 1.5.1.39 | ECIAI39_3153 or ECIAI39_2210 or (ECIAI39_2945 and ECIAI39_2946) | -
DHBSH: 2,3-dihydroxybenzoylserine hydrolase | H2O + 2,3-dihydroxybenzoylserine => L-Serine + 2,3-Dihydroxybenzoate | cytosol | - | - | -
DHBD: 2,3-dihydro-2,3-dihydroxybenzoate dehydrogenase | 2,3-Dihydro-2,3-dihydroxybenzoate + NAD+ <=> H+ + 2,3-Dihydroxybenzoate + NADH | cytosol | 1.3.1.28 | ECIAI39_0573 | -
DHBS: 2,3-dihydroxybenzoate adenylate synthase | ATP + H+ + 2,3-Dihydroxybenzoate => Diphosphate + (2,3-Dihydroxybenzoyl)adenylate | cytosol | 2.7.7.58 | ECIAI39_0571 | -
ENTCS: Enterochelin synthase | 3 L-seryl-AMP + 3 (2,3-Dihydroxybenzoyl)adenylate => Enterochelin + 9 H+ + 6 AMP | cytosol | - | ECIAI39_0557 | -
SERASr: (L-seryl)adenylate synthase | ATP + L-Serine + H+ <=> L-seryl-AMP + Diphosphate | cytosol | - | ECIAI39_0563 | -
DXYLK: 1-Deoxy-D-xylulose kinase | ATP + 1-deoxy-D-xylulose => ADP + 1-deoxy-D-xylulose 5-phosphate + H+ | cytosol | 2.7.1 | ECIAI39_4076 | -
E4PD: Erythrose 4-phosphate dehydrogenase | D-Erythrose 4-phosphate + H2O + NAD+ <=> 4-Phospho-D-erythronate + 2 H+ + NADH | cytosol | 1.2.1.72 | ECIAI39_3341 or ECIAI39_1274 | -
PERD: Erythronate 4-phosphate (4per) dehydrogenase | 4-Phospho-D-erythronate + NAD+ <=> 2-Oxo-3-hydroxy-4-phosphobutanoate + H+ + NADH | cytosol | 1.1.1.290 | ECIAI39_2469 | -
FADRx: FAD reductase | H+ + NADH + FAD => NAD+ + FADH2 | cytosol | 1.5.1.36, 1.5.1.37, 1.5.1.45 | ECIAI39_3153 | -
FADRx2: FAD reductase | FAD + H+ + NADPH => NADP+ + FADH2 | cytosol | 1.5.1.30, 1.5.1.45 | ECIAI39_2945 and ECIAI39_2946 | -
GDPDPK: GDP diphosphokinase | GDP + ATP => Guanosine 3',5'-bis(diphosphate) + AMP + H+ | cytosol | 2.7.6.5 | ECIAI39_3203 or ECIAI39_4172 | -
PPGPPDP: Guanosine-3',5'-bis(diphosphate) 3'-diphosphatase | Guanosine 3',5'-bis(diphosphate) + H2O => GDP + Diphosphate | cytosol | 3.1.7.2 | ECIAI39_4172 | -
GTHRDHpp: Glutathione hydralase (periplasmic) | H2O + Reduced glutathione => L-Glutamate + Cys-Gly | periplasm | 3.4.19, 3.4.19.13 | ECIAI39_3927 | -
GTPCI: GTP cyclohydrolase I | H2O + GTP => 2-Amino-4-hydroxy-6-(erythro-1,2,3-trihydroxypropyl)dihydropteridine triphosphate + Formate + H+ | cytosol | 3.5.4.16 | ECIAI39_2292 | -
CPH4S: 6-carboxy-5,6,7,8-tetrahydropterin synthase | 2-Amino-4-hydroxy-6-(erythro-1,2,3-trihydroxypropyl)dihydropteridine triphosphate + H2O => Inorganic triphosphate + H+ + 6-carboxy-5,6,7,8-tetrahydropterin + Acetaldehyde | cytosol | 4.1.2.50 | ECIAI39_2947 | -
CDGS: 7-deaza-7-carboxyguanine synthase | 6-carboxy-5,6,7,8-tetrahydropterin + H+ => 7-deaza-7-carboxyguanine + Ammonium | cytosol | 4.3.99.3 | - | -
CCGS: 7-cyano-7-carbaguanine synthase | ATP + Ammonium + 7-deaza-7-carboxyguanine => ADP + H2O + 7-cyano-7-carbaguanine + Phosphate + H+ | cytosol | 6.3.4.20 | ECIAI39_0229 | -
CDGR: 7-cyano-7-deazaguanine reductase | 3 H+ + 2 NADPH + 7-cyano-7-carbaguanine => 2 NADP+ + 7-aminomethyl-7-deazaguanine | cytosol | 1.7.1.13 | ECIAI39_3216 | -
DHPTPE: Dihydroneopterin triphosphate 2'-epimerase | 2-Amino-4-hydroxy-6-(erythro-1,2,3-trihydroxypropyl)dihydropteridine triphosphate <=> dihydromonapterin-triphosphate | cytosol | 5.1.99. | ECIAI39_2450 | -
DNTPPA: Dihydroneopterin triphosphate pyrophosphatase | 2-Amino-4-hydroxy-6-(erythro-1,2,3-trihydroxypropyl)dihydropteridine triphosphate + H2O => Dihydroneopterin monophosphate + Diphosphate + H+ | cytosol | 3.6.1.67 | ECIAI39_0102 or ECIAI39_1184 | -
DNMPPA: Dihydroneopterin monophosphate dephosphorylase | Dihydroneopterin monophosphate + H2O => Phosphate + Dihydroneopterin | cytosol | 3.6.1, 3.6.1.- | - | -
DHNPA2r: Dihydroneopterin aldolase reversible | Dihydroneopterin <=> 6-hydroxymethyl dihydropterin + Glycolaldehyde | cytosol | 4.1.2.25 | ECIAI39_3554 | -
HPPK2: 6-hydroxymethyl-dihydropterin pyrophosphokinase | 6-hydroxymethyl dihydropterin + ATP => AMP + 6-hydroxymethyl-dihydropterin pyrophosphate + H+ | cytosol | 2.7.6.3 | ECIAI39_0146 | -
DHNPTE: Dihydroneopterin epimerase | Dihydroneopterin <=> Dihydromonapterin | cytosol | - | ECIAI39_3554 | -
DHMPTR: Dihydromonapterin reductase | Dihydromonapterin + NADPH + H+ => NADP+ + Tetrahydromonapterin | cytosol | - | ECIAI39_1452 | -
GTPCII2: GTP cyclohydrolase II (25drapp) | 3 H2O + GTP => Diphosphate + 2 H+ + 2,5-Diamino-6-(ribosylamino)-4-(3H)-pyrimidinone 5'-phosphate + Formate | cytosol | 3.5.4.25 | ECIAI39_1618 | -
DHPPDA2: Diaminohydroxyphosphoribosylaminopryrimidine deaminase (25drapp) | H2O + 2,5-Diamino-6-(ribosylamino)-4-(3H)-pyrimidinone 5'-phosphate + H+ => Ammonium + 5-Amino-6-(5'-phosphoribosylamino)uracil | cytosol | 3.5.4.26 | ECIAI39_0262 | -
APRAUR: 5-amino-6-(5-phosphoribosylamino)uracil reductase | 5-Amino-6-(5'-phosphoribosylamino)uracil + NADPH + H+ => 5-Amino-6-(5'-phosphoribitylamino)uracil + NADP+ | cytosol | 1.1.1.193 | ECIAI39_0262 | -
PMDPHT: Pyrimidine phosphatase | 5-Amino-6-(5'-phosphoribitylamino)uracil + H2O => Phosphate + 4-(1-D-Ribitylamino)-5-aminouracil | cytosol | 3.1.3.-, 3.1.3.104 | - | -
GTPDPK: GTP diphosphokinase | ATP + GTP => AMP + H+ + Guanosine 3'-diphosphate 5'-triphosphate | cytosol | 2.7.6.5 | ECIAI39_3203 | -
GDPTPDP: Guanosine 3'-diphosphate 5'-triphosphate 3'-diphosphatase | H2O + Guanosine 3'-diphosphate 5'-triphosphate => Diphosphate + GTP | cytosol | 3.1.7.2 | ECIAI39_4172 | -
GTPDPDP: Guanosine-5'-triphosphate,3'-diphosphate diphosphatase | H2O + Guanosine 3'-diphosphate 5'-triphosphate => Guanosine 3',5'-bis(diphosphate) + H+ + Phosphate | cytosol | 3.6.1.11, 3.6.1.40 | ECIAI39_3008 | -
HETZK: Hydroxyethylthiazole kinase | ATP + 4-Methyl-5-(2-hydroxyethyl)-thiazole => ADP + H+ + 4-Methyl-5-(2-phosphoethyl)-thiazole | cytosol | 2.7.1.50 | ECIAI39_0913 | -
HMPK1: Hydroxymethylpyrimidine kinase (ATP) | ATP + 4-Amino-5-hydroxymethyl-2-methylpyrimidine => ADP + 4-Amino-2-methyl-5-phosphomethylpyrimidine + H+ | cytosol | 2.7.1.49 | ECIAI39_0914 or ECIAI39_2564 | -
ICHORS: Isochorismate synthase | chorismate <=> Isochorismate | cytosol | 5.4.4.2 | ECIAI39_2413 | -
ICHORT: Isochorismatase | H2O + Isochorismate => Pyruvate + 2,3-Dihydro-2,3-dihydroxybenzoate | cytosol | 3.3.2.1 | ECIAI39_0572 | -
ICHORSi | chorismate => Isochorismate | cytosol | - | ECIAI39_0570 | -
LIPATPT: Lipoate-ATP adenylate transferase | ATP + Lipoate => Diphosphate + lipoyl-AMP | cytosol | 2.7.7.63, 6.3.1.20 | ECIAI39_4918 | -
LIPAMPL: Lipoyl-adenylate protein ligase | lipoyl-AMP => lipoate (protein bound) + AMP | cytosol | - | ECIAI39_4918 | -
LIPOCT: Lipoyl(octanoyl) transferase | Octanoyl-ACP (n-C8:0ACP) + H+ => acyl carrier protein + octanoate (protein bound) | cytosol | - | ECIAI39_0605 | -
MALCOAMT: Malonyl-CoA methyltransferase | S-Adenosyl-L-methionine + Malonyl-CoA => S-Adenosyl-L-homocysteine + malonyl-CoA methyl ester | cytosol | - | ECIAI39_0753 | -
OGMEACPS: 3-Oxo-glutaryl-[ACP] methyl ester synthase | malonyl-CoA methyl ester + Malonyl-[acyl-carrier protein] + H+ => CoA + CO2 + 3-Oxo-glutaryl-[acyl-carrier protein] methyl ester | cytosol | - | ECIAI39_2070 | -
OGMEACPR: 3-Oxo-glutaryl-[ACP] methyl ester reductase | NADPH + 3-Oxo-glutaryl-[acyl-carrier protein] methyl ester + H+ => 3-Hydroxyglutaryl-[acyl-carrier protein] methyl ester + NADP+ | cytosol | - | ECIAI39_2068 | -
OGMEACPD: 3-Oxo-glutaryl-[ACP] methyl ester dehydratase | 3-Hydroxyglutaryl-[acyl-carrier protein] methyl ester => H2O + Enoylglutaryl-[acyl-carrier protein] methyl ester | cytosol | 4.2.1.59 | ECIAI39_0183 | -
EGMEACPR: Enoylglutaryl-[ACP] methyl ester reductase | Enoylglutaryl-[acyl-carrier protein] methyl ester + NADPH + H+ => NADP+ + Glutaryl-[acyl-carrier protein] methyl ester | cytosol | 1.3.1.10 | ECIAI39_1630 | -
OPMEACPS: 3-Oxo-pimeloyl-[ACP] methyl ester synthase | Malonyl-[acyl-carrier protein] + Glutaryl-[acyl-carrier protein] methyl ester + H+ => 3-Oxo-pimeloyl-[acyl-carrier protein] methyl ester + acyl carrier protein + CO2 | cytosol | - | ECIAI39_2472 | -
OPMEACPR: 3-Oxo-pimeloyl-[ACP] methyl ester reductase | 3-Oxo-pimeloyl-[acyl-carrier protein] methyl ester + NADPH + H+ => NADP+ + 3-Hydroxypimeloyl-[acyl-carrier protein] methyl ester | cytosol | - | ECIAI39_2068 | -
OPMEACPD: 3-Oxo-pimeloyl-[ACP] methyl ester dehydratase | 3-Hydroxypimeloyl-[acyl-carrier protein] methyl ester => Enoylpimeloyl-[acyl-carrier protein] methyl ester + H2O | cytosol | 4.2.1.59 | ECIAI39_0183 | -
EPMEACPR: Enoylpimeloyl-[ACP] methyl ester reductase | Enoylpimeloyl-[acyl-carrier protein] methyl ester + NADPH + H+ => NADP+ + Pimeloyl-[acyl-carrier protein] methyl ester | cytosol | 1.3.1.10 | ECIAI39_1630 | -
PMEACPE: Pimeloyl-[ACP] methyl ester esterase | Pimeloyl-[acyl-carrier protein] methyl ester + H2O => Pimeloyl-[acyl-carrier protein] + Methanol | cytosol | 3.1.1.85 | ECIAI39_3892 | -
MOHMT: 3-methyl-2-oxobutanoate hydroxymethyltransferase | 5,10-Methylenetetrahydrofolate + 3-Methyl-2-oxobutanoate + H2O => 5,6,7,8-Tetrahydrofolate + 2-Dehydropantoate | cytosol | 2.1.2.11 | ECIAI39_0135 | -
DPR: 2-dehydropantoate 2-reductase | NADPH + 2-Dehydropantoate + H+ => (R)-Pantoate + NADP+ | cytosol | 1.1.1.169 | ECIAI39_0251 or ECIAI39_3012 | -
NADDP: NAD diphosphatase | H2O + NAD+ => NMN + AMP + 2 H+ | cytosol | 3.6.1.22, 3.6.1.9 | ECIAI39_4386 or ECIAI39_2556 | -
NMNAT: Nicotinamide-nucleotide adenylyltransferase | ATP + H+ + NMN => Diphosphate + NAD+ | cytosol | 2.7.7.1, 2.7.7.18 | ECIAI39_4922 or ECIAI39_0614 | -
NMNDA: Nicotinamide-nucleotide amidase | H2O + NMN => Nicotinate D-ribonucleotide + Ammonium | cytosol | 3.5.1.42 | - | -
NMNN: NMN nucleosidase | H2O + NMN => Nicotinamide + H+ + alpha-D-Ribose 5-phosphate | cytosol | 3.2.2.14 | - | -
NNAM: Nicotinamidase | H2O + Nicotinamide => Nicotinate + Ammonium | cytosol | 3.5.1.19 | ECIAI39_1287 | -
NADK: NAD kinase | ATP + NAD+ => ADP + H+ + NADP+ | cytosol | 2.7.1.23 | ECIAI39_2818 | -
NADN: NAD nucleosidase | H2O + NAD+ => H+ + ADPribose + Nicotinamide | cytosol | 3.2.2.5, 3.2.2.6, 3.5.1.- | - | -
NADPPPS: NADP phosphatase | NADP+ + H2O => NAD+ + Phosphate | cytosol | 3.1.3.-, 3.1.3.1, 3.1.3.2 | - | -
NADS1: NAD synthase (nh3) | ATP + Ammonium + Deamino-NAD+ => Diphosphate + H+ + AMP + NAD+ | cytosol | 6.3.1.5, 6.3.5.1 | ECIAI39_1314 | -
OCTNLL: Octanoate non-lipoylated apo domain ligase | ATP + H+ + octanoate (n-C8:0) => AMP + octanoate (protein bound) + Diphosphate | cytosol | - | ECIAI39_4918 | -
TMK: Thiamine kinase | Thiamin + ATP => ADP + Thiamin monophosphate + H+ | cytosol | 2.7.1.89 | ECIAI39_2054 | -
TYRL: Tyrosine lyase | NADPH + S-Adenosyl-L-methionine + L-Tyrosine => p-Cresol + L-Methionine + NADP+ + dehydroglycine + 5'-Deoxyadenosine + H+ | cytosol | 4.1.99.19 | ECIAI39_4380 | -
BSORx: Biotin sulfoxide reductase | H+ + NADH + d-biotin d-sulfoxide => H2O + NAD+ + Biotin | cytosol | - | ECIAI39_4059 | -
NMNR: Nmn hydrolysis | NMN + H2O => N-Ribosylnicotinamide + Phosphate | extracellular | 3.1.3.-, 3.1.3.5 | ECIAI39_2947 | -
RNMK: Ribosylnicotinamide kinase | ATP + N-Ribosylnicotinamide => ADP + NMN + H+ | cytosol | 2.7.1.22 | ECIAI39_4922 | -
BSORy: Biotin sulfoxide reductase | H+ + NADPH + d-biotin d-sulfoxide => NADP+ + H2O + Biotin | cytosol | 1.-.-.- | ECIAI39_4059 | -